Other Amino Acid Metabolism in an organism or community that the file does not name
Subsystem of 100_or_mb1_mdr_rdr_dp_mb2_lib_bz_fix (JorgeAEP/JorgeEspejel_MasterThesis), a genome-scale metabolic model of an organism or community that the file does not name. It holds 3 reactions and 2 genes.
The model file names no subsystems; reactions are grouped by the subsystem or pathway that their identifiers have in BiGG, VMH, KEGG or MetaCyc, so a group may be only a fragment of its pathway.

- 4 Acetamidobutanoate + H2O => 4-Aminobutanoate + Acetate in the cytosol. 4 acetamidobutyrate deacetylase (EC 3.5.1.63), no gene assigned.
- Acetamide + H2O => Acetate + Ammonium in the cytosol. Amidase (EC 3.5.1.4), encoded by DNMBOK_00174.
- L-Alanine + Reduced glutathione => Cys Gly + 5 L Glutamyl L alanine in the cytosol. G glutamyltransferase (EC 2.3.2.2), encoded by DNMBOK_03868.